One subsystem of iAsp (maureencarey/paradigm), a genome-scale metabolic model of an organism or community that the file does not name: 19 reactions and 1 gene.
The model file names no subsystems; reactions are grouped by the subsystem or pathway that their identifiers have in BiGG, VMH, KEGG or MetaCyc, so a group may be only a fragment of its pathway.

- L-Alanine + ATP + TRNA(Ala) => L-Alanyl-tRNA(Ala) + AMP + Diphosphate in the cytoplasm. Alanyl-tRNA synthetase (EC 6.1.1.7), no gene assigned.
- L-Arginine + ATP + TRNA(Arg) => AMP + L-Arginyl-tRNA(Arg) + Diphosphate in the cytoplasm. Arginyl-tRNA synthetase (EC 6.1.1.19), no gene assigned.
- L-Aspartate + ATP + TRNA(Asp) => AMP + L-Aspartyl-tRNA(Asp) + Diphosphate in the cytoplasm. Aspartyl-tRNA synthetase (EC 6.1.1.23, 6.1.1.12), no gene assigned.
- ATP + L-Lysine + TRNA(Lys) => AMP + L-Lysine-tRNA (Lys) + Diphosphate in the cytoplasm. Lysyl-tRNA synthetase (EC 6.1.1.6), no gene assigned.
- ATP + TRNA(Val) + L-Valine => AMP + Diphosphate + L-Valyl-tRNA(Val) in the cytoplasm. Valyl-tRNA synthetase (EC 6.1.1.9), no gene assigned.
- ATP + L-Phenylalanine + TRNA(Phe) => AMP + L-Phenylalanyl-tRNA(Phe) + Diphosphate in the cytoplasm. Phenylalanyl-tRNA synthetase (EC 6.1.1.20), no gene assigned.
- ATP + L-Cysteine + TRNA(Cys) => AMP + L-Cysteinyl-tRNA(Cys) + Diphosphate in the cytoplasm. Cysteinyl-tRNA synthetase (EC 6.1.1.16, 6.1.1.15), no gene assigned.
- ATP + L-Leucine + TRNA(Leu) => AMP + L-Leucyl-tRNA(Leu) + Diphosphate in the cytoplasm. Leucyl-tRNA synthetase (EC 6.1.1.4), no gene assigned.
- ATP + L-Methionine + TRNA(Met) => AMP + L-Methionyl-tRNA (Met) + Diphosphate in the cytoplasm. Methionyl-tRNA synthetase (EC 6.1.1.10), no gene assigned.
- ATP + L-Threonine + TRNA(Thr) => AMP + Diphosphate + L-Threonyl-tRNA(Thr) in the cytoplasm. Threonyl-tRNA synthetase (EC 6.1.1.3), no gene assigned.
- ATP + TRNA(Trp) + L-Tryptophan => AMP + Diphosphate + L-Tryptophanyl-tRNA(Trp) in the cytoplasm. Tryptophanyl-tRNA synthetase (EC 6.1.1.2), no gene assigned.
- L-Asparagine + ATP + TRNA Asn => AMP + L-Asparaginyl-tRNA(Asn) + Diphosphate in the cytoplasm. Asparaginyl-tRNA synthetase (EC 6.1.1.22), no gene assigned.
- ATP + L-Glutamine + TRNA(Gln) => AMP + L-Glutaminyl-tRNA(Gln) + Diphosphate in the cytoplasm. Glutaminyl-tRNA synthetase (EC 6.1.1.18), no gene assigned.
- ATP + Glycine + TRNA(Gly) => AMP + Glycyl-tRNA(Gly) + Diphosphate in the cytoplasm. Glycyl-tRNA synthetase (EC 6.1.1.14), no gene assigned.
- ATP + L-Histidine + TRNA(His) => AMP + L-Histidyl-tRNA(His) + Diphosphate in the cytoplasm. Histidyl-tRNA synthetase (EC 6.1.1.21), no gene assigned.
- ATP + L-Isoleucine + TRNA(Ile) => AMP + L-Isoleucyl-tRNA(Ile) + Diphosphate in the cytoplasm. Isoleucyl-tRNA synthetase (EC 6.1.1.5), no gene assigned.
- ATP + L-Proline + TRNA(Pro) => AMP + Diphosphate + L-Prolyl-tRNA(Pro) in the cytoplasm. Prolyl-tRNA synthetase (EC 6.1.1.15), no gene assigned.
- ATP + TRNA(Tyr) + L-Tyrosine => AMP + Diphosphate + L-Tyrosyl-tRNA(Tyr) in the cytoplasm. Tyrosyl-tRNA synthetase (EC 6.1.1.1), no gene assigned.
- L-Asparagine + ATP + TRNA Asn => AMP + L-Asparaginyl-tRNA(Asn) + H+ + Diphosphate in the cytoplasm. Asparaginyl tRNA synthetase (EC 6.1.1.22), encoded by A8A55_0300.

Subsystem: tRNA charging